One subsystem of AGORA 1.03 Yersinia enterocolitica subsp. enterocolitica 8081, a genome-scale metabolic model of Yersinia enterocolitica subsp. enterocolitica 8081: 43 reactions and 41 genes.

- 1-Pyrroline-4-hydroxy-2-carboxylate + H2O + H+ <=> 2,5-Dioxopentanoate + Ammonium in the cytosol. 1-Pyrroline-4-hydroxy-2-carboxylate aminohydrolase (decyclizing), encoded by g.26596.CDS.3720.
- 5-Deoxyadenosine + H2O => 5-deoxyribose + Adenine in the cytosol. 5-deoxyadenosine nuclosidase, no gene assigned.
- N(2)-acetyl-L-ornithine + Carbamoyl phosphate => N-Acetyl-L-citrulline + phosphate in the cytosol. N-acetylornithine carbamoyltransferase, encoded by 393305.7.peg.589.
- trans-Aconitate + S-Adenosyl-L-methionine => E-3-carboxy-2-pentenedioate 6-methyl ester + S-Adenosyl-L-homocysteine in the cytosol. Trans-aconitate methyltransferase (EC 2.1.1.144), encoded by g.26596.CDS.3938.
- N(2)-acetyl-L-ornithine + 2-Oxoglutarate <=> 2-acetamido-5-oxopentanoate + L-glutamate(1-) in the cytosol. acetylornithine transaminase (EC 2.6.1.11), encoded by 393305.7.peg.4210.
- ATP + L-glutamate(1-) => ADP + L-Glutamate 5-phosphate in the cytosol. glutamate 5-kinase (EC 2.7.2.11), encoded by 393305.7.peg.3405.
- L-Glutamate 5-phosphate + H+ + NADPH <=> L-Glutamate 5-semialdehyde + NADP+ + phosphate in the cytosol. Glutamate-5-semialdehyde dehydrogenase, reversible, encoded by 393305.7.peg.3404.
- N(2)-acetyl-L-ornithine + L-glutamate(1-) <=> N-acetyl-L-glutamate(2-) + Ornithine in the cytosol. ornithine transacetylase (EC 2.3.1.35), encoded by 393305.7.peg.209.
- N-acetyl-L-glutamate(2-) + ATP => N-acetyl-L-gamma-glutamyl phosphate(3-) + ADP in the cytosol. acetylglutamate kinase (EC 2.7.2.8), encoded by 393305.7.peg.211.
- Ornithine + Succinate => H2O + N2-Succinyl-L-ornithine in the cytosol. putative succinylornthine synthesis (hypothetical reaction), no gene assigned.
- 2-Oxoglutarate + N2-Succinyl-L-ornithine => L-glutamate(1-) + N2-Succinyl-L-glutamate 5-semialdehyde in the cytosol. Succinylornithine transaminase (EC 2.6.1.81), encoded by g.26596.CDS.2780.
- H2O + NAD+ + N2-Succinyl-L-glutamate 5-semialdehyde => 2 H+ + NADH + N2-Succinyl-L-glutamate in the cytosol. Succinylglutamic semialdehyde dehydrogenase (EC 1.2.1.71), encoded by g.26596.CDS.2948.
- H2O + N2-Succinyl-L-glutamate => L-glutamate(1-) + Succinate in the cytosol. Succinylglutamate desuccinylase (EC 3.5.1.96), encoded by g.26596.CDS.2350 or g.26596.CDS.2350.
- Carbamoyl phosphate + N2-Succinyl-L-ornithine => phosphate + N-succinyl-L-citrulline in the cytosol. N-succinyl-L-ornithine transcarbamylase, no gene assigned.
- H2O + N-succinyl-L-citrulline => L-citrulline + H+ + Succinate in the cytosol. N-succinyl-L-citrulline desuccinylase (spontaneous), no gene assigned.
- Ornithine => Ammonium + L-proline in the cytosol. ornithine cyclodeaminase (EC 4.3.1.12), encoded by 393305.7.peg.4436.
- NADP+ + L-proline <=> 1-Pyrroline-5-carboxylate + 2 H+ + NADPH in the cytosol. L-ProlineNADP+ 5-oxidoreductase, encoded by 393305.7.peg.3647.
- NAD+ + L-proline => 1-Pyrroline-5-carboxylate + 2 H+ + NADH in the cytosol. L-ProlineNAD+ 5-Oxidoreductase (EC 1.5.1.2, 1.5.99.8), encoded by g.26596.CDS.3882.
- FAD + L-proline => 1-Pyrroline-5-carboxylate + FADH2 + H+ in the cytosol. Proline Dehydrogenase (EC 1.5.-.-, 1.5.99.8), encoded by g.26596.CDS.2026.
- S-Adenosyl-L-methionine + H+ => S-Adenosylmethioninamine + CO2 in the cytosol. Adenosylmethionine Decarboxylase (EC 4.1.1.50), no gene assigned.
- Allophanate + H2O + 3 H+ => 2 CO2 + 2 Ammonium in the cytosol. allophanate hydrolase (EC 3.5.1.54), encoded by g.26596.CDS.3849 and g.26596.CDS.3504.
- 4-Guanidinobutanamide + H2O => 4-Guanidinobutanoate + Ammonium in the cytosol. amidase (EC 3.5.1.4), encoded by g.26596.CDS.3400.
- H2O + 2-Phenylacetamide => Ammonium + phenylacetate in the cytosol. amidase (EC 3.5.1.11, 3.5.1.4), encoded by g.26596.CDS.3400.
- Acetamide + H2O => acetate + Ammonium in the cytosol. amidase (EC 3.5.1.4), encoded by g.26596.CDS.3400.
- Acrylamide + H2O => acrylate + Ammonium in the cytosol. amidase (EC 3.5.1.4), encoded by g.26596.CDS.3400.
- L-argininium(1+) + H2O => L-citrulline + Ammonium in the cytosol. Arginine deiminase, encoded by g.26596.CDS.138 or g.26596.CDS.138.
- L-argininium(1+) + H+ => agmatinium(2+) + CO2 in the cytosol. arginine decarboxylase (EC 4.1.1.19), encoded by g.26596.CDS.3393.
- agmatinium(2+) + H2O => N-Carbamoylputrescine + Ammonium in the cytosol. Agmantine deiminase, encoded by g.26596.CDS.3622.
- H2O + 2 H+ + N-Carbamoylputrescine => CO2 + Ammonium + Putrescine in the cytosol. N-Carbamoylputrescine amidase, no gene assigned.
- L-argininium(1+) + Succinyl-CoA => CoA + H+ + N2-Succinyl-L-arginine in the cytosol. Arginine succinyltransferase (EC 2.3.1.109), encoded by g.26596.CDS.2599.
- 2 H2O + 2 H+ + N2-Succinyl-L-arginine => CO2 + 2 Ammonium + N2-Succinyl-L-ornithine in the cytosol. Succinylarginine dihydrolase (EC 3.5.3.23), encoded by g.26596.CDS.2792 or g.26596.CDS.138.
- 2-Oxoglutarate + erythro-4-hydroxy-L-glutamate(1-) => 4-hydroxy-2-oxoglutarate(2-) + L-glutamate(1-) in the cytosol. L-Erythro-4-Hydroxyglutamate:2-Oxoglutarate Aminotransferase (EC 2.6.1.23), encoded by g.26596.CDS.2628 or g.26596.CDS.1509 or g.26596.CDS.1495.
- 4-hydroxy-2-oxoglutarate(2-) <=> glyoxylate + pyruvate in the cytosol. 2-dehydro-3-deoxy-phosphogluconate aldolase (EC 4.1.3.16, 4.1.3.42), encoded by (g.26596.CDS.2238 and g.26596.CDS.2238) or g.26596.CDS.2238.
- gamma-glutamyl-gamma-butyraldehyde + H2O + NADP+ <=> gamma-glutamyl-gamma aminobutyric acid + 2 H+ + NADPH in the cytosol. gamma-glutamyl-gamma aminobutyric acid dehydrogenase (EC 1.2.1.-), encoded by g.26596.CDS.4041.
- gamma-glutamyl-gamma-butyraldehyde + H2O + NAD+ <=> gamma-glutamyl-gamma aminobutyric acid + 2 H+ + NADH in the cytosol. Gamma-glutamyl-gamma aminobutyric acid dehydrogenase, NAD, encoded by g.26596.CDS.4041.
- 5-Methylthioadenosine + H2O => 5-Methylthio-D-ribose + Adenine in the cytosol. methylthioadenosine nucleosidase (EC 3.2.2.16, 3.2.2.9), encoded by g.26596.CDS.214 and g.26596.CDS.214.
- 5-Methylthio-D-ribose + ATP => 5-Methylthio-5-deoxy-D-ribose 1-phosphate + ADP + H+ in the cytosol. 5-methylthioribose kinase (EC 2.7.1.100), encoded by g.26596.CDS.3968.
- 5-Methylthio-5-deoxy-D-ribose 1-phosphate <=> 5-Methylthio-5-deoxy-D-ribulose 1-phosphate in the cytosol. 5-Methylthioribose-1-Phosphate Isomerase (EC 5.3.1.23), encoded by g.26596.CDS.3243.
- 5-Methylthio-5-deoxy-D-ribulose 1-phosphate => 2,3-diketo-5-methylthio-1-phosphopentane + H2O in the cytosol. 5-Methylthio-5-Deoxy-D-Ribulose 1-Phosphate Dehydratase (EC 4.2.1.109), encoded by g.26596.CDS.3106.
- trans-4-hydroxy-L-proline + FAD <=> L-1-Pyrroline-3-hydroxy-5-carboxylate + FADH2 + H+ in the cytosol. Proline dehydrogenase (trans-4-Hydroxy-L-proline), encoded by g.26596.CDS.2026.
- Acetyl-CoA + Spermidine => N(1)-acetylspermidinium(2+) + CoA + H+ in the cytosol. Spermidine acetyltransferase (EC 2.3.1.57), encoded by g.26596.CDS.1332.
- Acetyl-CoA + Spermidine => CoA + H+ + N(8)-acetylspermidinium(2+) in the cytosol. Spermidine acetyltransferase (N8) (EC 2.3.1.57, 2.6.1.29), encoded by g.26596.CDS.1332.
- H2O + 2 H+ + Urea => CO2 + 2 Ammonium in the cytosol. urease (EC 3.5.1.5), encoded by (g.26596.CDS.1160 and g.26596.CDS.1999 and g.26596.CDS.1053) or (g.26596.CDS.1064 and g.26596.CDS.1802 and g.26596.CDS.1905 and g.26596.CDS.1212) or g.26596.CDS.3269.

Genes: g.26596.CDS.3720, 393305.7.peg.211, 393305.7.peg.589, g.26596.CDS.3938, 393305.7.peg.4210, g.26596.CDS.3622, g.26596.CDS.3849, g.26596.CDS.3504, g.26596.CDS.3400, g.26596.CDS.138, g.26596.CDS.3393, g.26596.CDS.2599, g.26596.CDS.2238, g.26596.CDS.2628, g.26596.CDS.1509, g.26596.CDS.1495, 393305.7.peg.3404, g.26596.CDS.4041, 393305.7.peg.3405, g.26596.CDS.3106, g.26596.CDS.214, g.26596.CDS.3243, g.26596.CDS.3968, 393305.7.peg.4436, 393305.7.peg.209, 393305.7.peg.3647, g.26596.CDS.3882, g.26596.CDS.2026, g.26596.CDS.2792, g.26596.CDS.2350, g.26596.CDS.2948, g.26596.CDS.2780, g.26596.CDS.1332, g.26596.CDS.1160, g.26596.CDS.1999, g.26596.CDS.1053, g.26596.CDS.1064, g.26596.CDS.1802, g.26596.CDS.1905, g.26596.CDS.1212, g.26596.CDS.3269

Subsystem: Arginine and proline metabolism